Reactions with no subsystem in Escherichia coli (genome 562.46749) (part 4 of 5)
Subsystem of BiGGr 562_46749, a genome-scale metabolic model of Escherichia coli (genome 562.46749). It holds 578 reactions and 253 genes.

347. L-methionine-S-oxide reductase (__Ecoli_panGEMs__METSOXR1)
   L-methionine (S)-S-oxide + Reduced thioredoxin => water + L-methionine + Oxidized thioredoxin  (cytosol)
   Genes: (KBHEEJON_01252 and KBHEEJON_04838) or (KBHEEJON_05306 and KBHEEJON_04838) or (KBHEEJON_00240 and KBHEEJON_01252) or (KBHEEJON_00240 and KBHEEJON_05306)

348. L-methionine-R-sulfoxide reductase (__Ecoli_panGEMs__METSOXR2)
   L-methionine (R)-S-oxide + Reduced thioredoxin => water + L-methionine + Oxidized thioredoxin  (cytosol)
   Genes: (KBHEEJON_01252 and KBHEEJON_02223) or (KBHEEJON_05306 and KBHEEJON_02223) or (KBHEEJON_02169 and KBHEEJON_05306) or (KBHEEJON_02169 and KBHEEJON_01252)

349. Ribonucleoside-diphosphate reductase (GDP) (__Ecoli_panGEMs__RNDR2)
   GDP(3-) + Reduced thioredoxin => dGDP(3-) + water + Oxidized thioredoxin  (cytosol)
   Genes: (KBHEEJON_05306 and KBHEEJON_01597 and KBHEEJON_01596) or (KBHEEJON_01252 and KBHEEJON_01597 and KBHEEJON_01596)

350. Hydrogen peroxide reductase (thioredoxin) (__Ecoli_panGEMs__THIORDXi)
   hydrogen peroxide + Reduced thioredoxin => 2 water + Oxidized thioredoxin  (cytosol)
   Genes: (KBHEEJON_05306 and KBHEEJON_01360) or KBHEEJON_02292 or (KBHEEJON_01252 and KBHEEJON_01360)

351. DsbD reductase (__Ecoli_panGEMs__DSBDR)
   Fused thiol:disulfide interchange protein (oxidized) + Reduced thioredoxin => Fused thiol:disulfide interchange protein (reduced) + Oxidized thioredoxin  (cytosol)
   Genes: (KBHEEJON_01252 and KBHEEJON_04922) or (KBHEEJON_05306 and KBHEEJON_04922)

352. Heme O synthase (__Ecoli_panGEMs__HEMEOS)
   2-trans,6-trans-farnesyl diphosphate(3-) + water + ferroheme b(2-) => ferroheme o(2-) + diphosphate(3-)  (cytosol)
   Genes: KBHEEJON_04197

353. isochorismate synthase (ICHORS:2)
   chorismate(2-) => isochorismate(2-)  (cytosol)
   Genes: KBHEEJON_04046

354. Dihydroneopterin monophosphate dephosphorylase (__Ecoli_panGEMs__DNMPPA)
   7,8-dihydroneopterin 3'-phosphate(2-) + water => Dihydroneopterin + hydrogenphosphate  (cytosol)

355. Dihydroneopterin epimerase (__Ecoli_panGEMs__DHNPTE)
   Dihydroneopterin <=> 7,8-dihydromonapterin  (cytosol)
   Genes: KBHEEJON_00756

356. Cyanide sulfurtransferase (__Ecoli_panGEMs__CYANST)
   hydrogen cyanide + Thiosulfate => hydron + sulfite + thiocyanate  (cytosol)
   Genes: KBHEEJON_00414 or KBHEEJON_01169 or KBHEEJON_01314

357. GDP-D-mannose dehydratase (__Ecoli_panGEMs__GMAND)
   GDP-alpha-D-mannose(2-) => Ecoli_panGEMs__gdpofuc_DUP1 + water  (cytosol)
   Genes: KBHEEJON_01874

358. GDP-4-dehydro-6-deoxy-D-mannose epimerase (__Ecoli_panGEMs__GDMANE)
   Ecoli_panGEMs__gdpofuc_DUP1 => GDP-4-dehydro-6-deoxy-alpha-D-mannose(2-)  (cytosol)
   Genes: KBHEEJON_01856

359. glutaminase (GLUN_1)
   L-glutamine + water => L-glutamate(1-) + ammonium  (cytosol)
   Genes: KBHEEJON_04140 or KBHEEJON_02744

360. DTDP-4-amino-4,6-dideoxy-D-glucose transaminase (__Ecoli_panGEMs__TDPAGTA)
   dTDP-4-dehydro-6-deoxy-alpha-D-glucose(2-) + L-glutamate(1-) => 2-oxoglutarate(2-) + DTDP-4-amino-4,6-dideoxy-D-galactose  (cytosol)
   Genes: KBHEEJON_05296

361. L-ascorbate 6-phosphate lactonase (__Ecoli_panGEMs__ASCBPL)
   L-ascorbate-6-phosphate + water => 3-dehydro-L-gulonate 6-phosphate + hydron  (cytosol)
   Genes: KBHEEJON_04866

362. Phosphonate hydrogenase (periplasm) (PPTHpp)
   water + hydrogenphosphite => dihydrogen + hydrogenphosphate  (periplasm)
   Genes: KBHEEJON_04246

363. Cyanide sulfurtransferase (periplasmic) (__Ecoli_panGEMs__CYANSTpp)
   hydrogen cyanide + Thiosulfate => hydron + sulfite + thiocyanate  (periplasm)
   Genes: KBHEEJON_02556

364. superoxide dismutase (SPODMpp), EC 1.15.1.1
   2 hydron + 2 superoxide => hydrogen peroxide + dioxygen  (periplasm)
   Genes: KBHEEJON_02358

365. Core oligosaccharide lipid A:hexadecanoate transferase (n-C16:0) (extracellular membrane) (__Ecoli_panGEMs__LIPAHT2ex)
   Core oligosaccharide lipid A + hydron + hexadecanoate => water + Hepta-acylated core oligosaccharide lipid A (E. coli)  (extracellular space)
   Genes: KBHEEJON_04016

366. Lipid A:hexadecanoate transferase (n-C16:0) (extracellular membrane) (__Ecoli_panGEMs__LIPAHTex)
   hydron + hexadecanoate + (Kdo)2-lipid A(6-) (E. coli) => water + Hepta-acylated KDO(2)-lipid (A)  (extracellular space)
   Genes: KBHEEJON_04016

367. Enterobacterial common antigen polymerase (periplasm) (__Ecoli_panGEMs__ECAP1pp)
   2 alpha-D-FucNAc4-(1->4)-beta-D-ManNAcA-(1->4)-D-GlcNAc-undecaprenyl diphosphate(3-) => (enterobacterial common antigen)x2 undecaprenyl-diphosphate + hydron + ditrans,polycis-undecaprenyl diphosphate(3-)  (periplasm)
   Genes: KBHEEJON_05302 and KBHEEJON_05293

368. Enterobacterial common antigen polymerase (periplasm) (__Ecoli_panGEMs__ECAP2pp)
   (enterobacterial common antigen)x2 undecaprenyl-diphosphate + alpha-D-FucNAc4-(1->4)-beta-D-ManNAcA-(1->4)-D-GlcNAc-undecaprenyl diphosphate(3-) => (enterobacterial common antigen)x3 undecaprenyl-diphosphate + hydron + ditrans,polycis-undecaprenyl diphosphate(3-)  (periplasm)
   Genes: KBHEEJON_05302 and KBHEEJON_05293

369. Enterobacterial common antigen polymerase (periplasm) (__Ecoli_panGEMs__ECAP3pp)
   (enterobacterial common antigen)x3 undecaprenyl-diphosphate + alpha-D-FucNAc4-(1->4)-beta-D-ManNAcA-(1->4)-D-GlcNAc-undecaprenyl diphosphate(3-) => (enterobacterial common antigen)x4 undecaprenyl-diphosphate + hydron + ditrans,polycis-undecaprenyl diphosphate(3-)  (periplasm)
   Genes: KBHEEJON_05302 and KBHEEJON_05293

370. Enterobacterial common antigen (x4) O-antigen ligase (periplasm) (__Ecoli_panGEMs__ECA4OALpp)
   Core oligosaccharide lipid A + (enterobacterial common antigen)x4 undecaprenyl-diphosphate => (enterobacterial common antigen)x4 core oligosaccharide lipid A + hydron + ditrans,polycis-undecaprenyl diphosphate(3-)  (periplasm)
   Genes: GAP

371. Lipid A core kinase (periplasm) (__Ecoli_panGEMs__COLIPAKpp)
   Core oligosaccharide lipid A + ditrans,polycis-undecaprenyl diphosphate(3-) => Core oligosaccharide lipid A diphosphate + ditrans,polycis-undecaprenyl phosphate(2-)  (periplasm)
   Genes: KBHEEJON_01650

372. Fe(III)hydroxamate reductase (__Ecoli_panGEMs__FE3HOXR3)
   2 Fe(III)hydroxamate + 1,5-dihydroriboflavin => 2 iron(2+) + 2 Fe(III)hydoxamate, unloaded + 2 hydron + riboflavin  (cytosol)

373. Fe-enterobactin reduction (Fe(III)-unloading) (__Ecoli_panGEMs__FEENTERR3)
   2 Fe-enterobactin + 1,5-dihydroriboflavin => 2 enterobactin + 2 iron(2+) + 2 hydron + riboflavin  (cytosol)

374. 4-amino-4-deoxy-L-arabinotransferase (LPS lipid A modification, periplasmic face of membrane)) (__Ecoli_panGEMs__LA4NTpp)
   Core oligosaccharide lipid A + Undecaprenyl phosphate-4-amino-4-deoxy-L-arabinose => 4-Amino-4-deoxy-L-arabinose modified core oligosaccharide lipid A + ditrans,polycis-undecaprenyl phosphate(2-)  (periplasm)
   Genes: KBHEEJON_01568

375. N-Acetyl-D-glucosamine(anhydrous)N-Acetylmuramyl-tetrapeptide amidase (__Ecoli_panGEMs__AGM4PA)
   N-Acetyl-D-glucosamine(anhydrous)N-Acetylmuramyl-tetrapeptide + water => L-alanine-D-glutamate-meso-2,6-diaminoheptanedioate-D-alanine + N-Acetyl-D-glucosamine(anhydrous)N-Acetylmuramic acid  (cytosol)
   Genes: KBHEEJON_04567

376. Tetrapeptide L,D-carboxypeptidase (__Ecoli_panGEMs__4PCP)
   L-alanine-D-glutamate-meso-2,6-diaminoheptanedioate-D-alanine + water => L-alanine-D-glutamate-meso-2,6-diaminoheptanedioate + D-alanine  (cytosol)
   Genes: KBHEEJON_03015

377. L-alanyl-gamma-D-glutamyl-meso-diaminopimelate hydrolase (__Ecoli_panGEMs__LADGMDH)
   L-alanine-D-glutamate-meso-2,6-diaminoheptanedioate + water => meso-2,6-diaminopimelic acid dizwitterion + L-alanyl-D-glutamate(1-)  (cytosol)
   Genes: KBHEEJON_02576

378. UDP-N-acetylmuramate:L-alanyl-gamma-D-glutamyl-meso-diaminopimelate ligase (__Ecoli_panGEMs__UM3PL)
   L-alanine-D-glutamate-meso-2,6-diaminoheptanedioate + ATP(4-) + UDP-N-acetyl-alpha-D-muramate(3-) => ADP(3-) + hydron + hydrogenphosphate + UDP-N-acetyl-alpha-D-muramoyl-L-alanyl-D-gamma-glutamyl-meso-2,6-diaminoheptanedioate(4-)  (cytosol)
   Genes: KBHEEJON_04826

379. D-Amino acid dehydrogenase (__Ecoli_panGEMs__DAAD)
   D-alanine + Flavin adenine dinucleotide oxidized + water => FADH2(2-) + ammonium + pyruvate  (cytosol)
   Genes: KBHEEJON_03018

380. UDP-N-acetylmuramate:L-alanyl-gamma-D-glutamyl-meso-diaminopimelate-D-alanine ligase (__Ecoli_panGEMs__UM4PL)
   L-alanine-D-glutamate-meso-2,6-diaminoheptanedioate-D-alanine + ATP(4-) + UDP-N-acetyl-alpha-D-muramate(3-) => ADP(3-) + hydron + hydrogenphosphate + UDP-N-acetylmuramoyl-L-alanyl-D-gamma-glutamyl-meso-2,6-diaminopimelate-D-alanine  (cytosol)
   Genes: KBHEEJON_04826

381. UDP-N-acetylmuramoyl-L-alanyl-D-gamma-glutamyl-meso-2,6-diaminopimelate-D-alanine L,D-carboxypeptidase (__Ecoli_panGEMs__UM4PCP)
   water + UDP-N-acetylmuramoyl-L-alanyl-D-gamma-glutamyl-meso-2,6-diaminopimelate-D-alanine => D-alanine + UDP-N-acetyl-alpha-D-muramoyl-L-alanyl-D-gamma-glutamyl-meso-2,6-diaminoheptanedioate(4-)  (cytosol)
   Genes: KBHEEJON_03015

382. N-Acetyl-D-glucosamine(anhydrous)N-Acetylmuramyl beta -1,4-N-acetylglucosaminidase (__Ecoli_panGEMs__AGMH)
   N-Acetyl-D-glucosamine(anhydrous)N-Acetylmuramic acid + water => N-acetyl-D-glucosamine + 1,6-anhydro-N-acetyl-beta-muramate  (cytosol)
   Genes: KBHEEJON_03205

383. 2,3-diaminopropionate amonnia lyase (__Ecoli_panGEMs__DAPAL)
   2,3-diaminopropionate + water => 2 ammonium + pyruvate  (cytosol)
   Genes: KBHEEJON_00939

384. Aerobactin reductase (__Ecoli_panGEMs__ARBTNR3)
   2 Aerobactin + 1,5-dihydroriboflavin => 2 aerobactinate(3-) + 2 iron(2+) + 2 hydron + riboflavin  (cytosol)

385. Ferroxamine reductase (__Ecoli_panGEMs__FEOXAMR3)
   2 Generic ferrioxamine-Fe-III + 1,5-dihydroriboflavin => 2 iron(2+) + 2 Ferroxamine minus Fe(3) + 2 hydron + riboflavin  (cytosol)
   Genes: KBHEEJON_04711

386. Ferrichrome reductase (__Ecoli_panGEMs__FECRMR3)
   2 Ferrichrome + 1,5-dihydroriboflavin => 2 iron(2+) + 2 Ferrichrome minus Fe(III) + 2 hydron + riboflavin  (cytosol)

387. Coprogen(Fe(III)) reductase (__Ecoli_panGEMs__CPGNR3)
   2 Coprogen + 1,5-dihydroriboflavin => 2 Coprogen unloaded (no Fe(III)) + 2 iron(2+) + 2 hydron + riboflavin  (cytosol)

388. Alpha-amylase (__Ecoli_panGEMs__AAMYL)
   1,4-alpha-D-glucan => Maltohexaose  (cytosol)
   Genes: KBHEEJON_02043

389. Alpha-amylase (periplasm) (__Ecoli_panGEMs__AAMYLpp)
   1,4-alpha-D-glucan => Maltohexaose  (periplasm)
   Genes: KBHEEJON_00220

390. N-Acetyl-D-glucosamine(anhydrous)N-Acetylmuramyl-tetrapeptide L,D-carboxypeptidase (__Ecoli_panGEMs__AGM4PCP)
   N-Acetyl-D-glucosamine(anhydrous)N-Acetylmuramyl-tetrapeptide + water => D-alanine + N-Acetyl-D-glucosamine(anhydrous)N-Acetylmuramyl-tripeptide  (cytosol)
   Genes: KBHEEJON_03015

391. N-Acetyl-D-glucosamine(anhydrous)N-Acetylmuramyl-tripeptide amidase (__Ecoli_panGEMs__AGM3PA)
   N-Acetyl-D-glucosamine(anhydrous)N-Acetylmuramyl-tripeptide + water => L-alanine-D-glutamate-meso-2,6-diaminoheptanedioate + N-Acetyl-D-glucosamine(anhydrous)N-Acetylmuramic acid  (cytosol)
   Genes: KBHEEJON_04567

392. N-Acetyl-D-glucosamine(anhydrous)N-Acetylmuramyl-tripeptide beta -1,4-N-acetylglucosaminidase (__Ecoli_panGEMs__AGM3PH)
   N-Acetyl-D-glucosamine(anhydrous)N-Acetylmuramyl-tripeptide + water => N-acetyl-D-glucosamine + 1,6-anhydrous-N-Acetylmuramyl-tripeptide  (cytosol)
   Genes: KBHEEJON_03205

393. Anhydrous-N-Acetylmuramyl-tripeptide amidase (__Ecoli_panGEMs__AM3PA)
   1,6-anhydrous-N-Acetylmuramyl-tripeptide + water => L-alanine-D-glutamate-meso-2,6-diaminoheptanedioate + 1,6-anhydro-N-acetyl-beta-muramate  (cytosol)
   Genes: KBHEEJON_04567

394. Selenophosphate synthase (__Ecoli_panGEMs__SELNPS)
   ATP(4-) + water + selanide => adenosine 5'-monophosphate(2-) + hydrogenphosphate + Selenophosphate  (cytosol)
   Genes: KBHEEJON_02239

395. selenophosphate:O-phospho-L-seryl-tRNASec selenium transferase (__Ecoli_panGEMs__R08224)
   Ecoli_panGEMs__C16638 + water + Selenophosphate => 2 hydrogenphosphate + Ecoli_panGEMs__sectrna  (cytosol)
   Genes: KBHEEJON_00206

396. Undecaprenyl phosphate-L-Ara4FN transferase (__Ecoli_panGEMs__UPLA4FNT)
   ditrans,polycis-undecaprenyl phosphate(2-) + UDP-4-deoxy-4-formamido-beta-L-arabinopyranose(2-) => Undecaprenyl phosphate-4-amino-4-formyl-L-arabinose + UDP(3-)  (cytosol)
   Genes: KBHEEJON_01571

397. Undecaprenyl phosphate-L-Ara4FN formylase (__Ecoli_panGEMs__UPLA4FNF)
   water + Undecaprenyl phosphate-4-amino-4-formyl-L-arabinose => formate + Undecaprenyl phosphate-4-amino-4-deoxy-L-arabinose  (cytosol)
   Genes: KBHEEJON_01569

398. Heptosyltransferase II (LPS core synthesis) (__Ecoli_panGEMs__HEPT2)
   ADP-L-glycero-beta-D-manno-heptose(2-) + heptosyl-(KDO)2-lipid A(6-) => ADP(3-) + hydron + Heptosyl-heptosyl-kdo2-lipidA  (cytosol)
   Genes: KBHEEJON_00176

399. LPS heptose kinase I (LPS core synthesis) (__Ecoli_panGEMs__HEPK1)
   ATP(4-) + Heptosyl-heptosyl-kdo2-lipidA => ADP(3-) + hydron + Phospho-heptosyl-heptosyl-kdo2-lipidA  (cytosol)
   Genes: KBHEEJON_00169

400. Heptosyltransferase III (LPS core synthesis) (__Ecoli_panGEMs__HEPT3)
   ADP-L-glycero-beta-D-manno-heptose(2-) + Phospho-heptosyl-heptosyl-kdo2-lipidA => ADP(3-) + hydron + Heptosyl-phospho-heptosyl-heptosyl-kdo2-lipidA  (cytosol)
   Genes: KBHEEJON_00167

401. LPS heptose kinase II (LPS core synthesis) (__Ecoli_panGEMs__HEPK2)
   ATP(4-) + Heptosyl-phospho-heptosyl-heptosyl-kdo2-lipidA => ADP(3-) + hydron + Phospho-heptosyl-phospho-heptosyl-heptosyl-kdo2-lipidA  (cytosol)
   Genes: GAP

402. 3-deoxy-D-manno-octulosonic acid transferase III (LPS core biosynthesis) (__Ecoli_panGEMs__MOAT3C)
   CMP-3-deoxy-beta-D-manno-octulosonate(2-) + Phospho-heptosyl-phospho-heptosyl-heptosyl-kdo2-lipidA => cytidine 5'-monophosphate(2-) + hydron + Kdo-phospho-heptosyl-phospho-heptosyl-heptosyl-kdo2-lipidA  (cytosol)
   Genes: GAP

403. Rhamnosyltransferase I (LPS core biosynthesis) (__Ecoli_panGEMs__RHAT1)
   dTDP-6-deoxy-beta-L-mannose(2-) + Kdo-phospho-heptosyl-phospho-heptosyl-heptosyl-kdo2-lipidA => dTDP(3-) + hydron + Inner core oligosaccharide lipid A (E coli)  (cytosol)
   Genes: GAP

404. Glucosyltransferase I (LPS core synthesis) (__Ecoli_panGEMs__GLCTR1)
   Inner core oligosaccharide lipid A (E coli) + UDP-alpha-D-glucose(2-) => Glucosyl-inner core oligosaccharide lipid A + hydron + UDP(3-)  (cytosol)
   Genes: KBHEEJON_00168

405. Galactosyltransferase I (LPS core synthesis) (__Ecoli_panGEMs__GALT1)
   Glucosyl-inner core oligosaccharide lipid A + UDP-alpha-D-glucose(2-) => Galactosyl-glucosyl-inner core oligosaccharide lipid A + hydron + UDP(3-)  (cytosol)
   Genes: GAP

406. Glucosyltransferase II (LPS core synthesis) (__Ecoli_panGEMs__GLCTR2)
   Galactosyl-glucosyl-inner core oligosaccharide lipid A + UDP-alpha-D-glucose(2-) => Glucosyl-galactosyl-glucosyl-inner core oligosaccharide lipid A + hydron + UDP(3-)  (cytosol)
   Genes: GAP

407. Glucosyltransferase III (LPS core synthesis) (__Ecoli_panGEMs__GLCTR3)
   Glucosyl-galactosyl-glucosyl-inner core oligosaccharide lipid A + UDP-alpha-D-glucose(2-) => Glucosyl-glucosyl-galactosyl-glucosyl-inner core oligosaccharide lipid A + hydron + UDP(3-)  (cytosol)
   Genes: GAP

408. Heptosyltransferase IV (LPS core synthesis) (__Ecoli_panGEMs__HEPT4)
   ADP-L-glycero-beta-D-manno-heptose(2-) + Glucosyl-glucosyl-galactosyl-glucosyl-inner core oligosaccharide lipid A => ADP(3-) + Core oligosaccharide lipid A + hydron  (cytosol)
   Genes: GAP

409. ATP maintenance requirement (ATPM:2)
   ATP(4-) + water => ADP(3-) + hydron + hydrogenphosphate  (cytosol)
   Genes: KBHEEJON_03987 or KBHEEJON_04897

410. Phosphoribosylaminoimidazole synthase (__Ecoli_panGEMs__PRAIS)
   ATP(4-) + 2-formamido-N(1)-(5-O-phosphonato-beta-D-ribosyl)acetamidine => ADP(3-) + 5-amino-1-(5-phospho-D-ribosyl)imidazole + 2 hydron + hydrogenphosphate  (cytosol)
   Genes: KBHEEJON_01341

411. Phosphoribosylaminoimidazole carboxylase (__Ecoli_panGEMs__AIRC2)
   5-amino-1-(5-phospho-D-ribosyl)imidazole + ATP(4-) + hydrogencarbonate => 5-carboxylatoamino-1-(5-O-phosphonato-D-ribosyl)imidazole(3-) + ADP(3-) + hydron + hydrogenphosphate  (cytosol)
   Genes: KBHEEJON_04097

412. Phospholipase A1 (phosphatidylethanolamine, n-C14:0) (periplasm) (__Ecoli_panGEMs__PLIPA1E140pp)
   water + Phosphatidylethanolamine (ditetradecanoyl, n-C14:0) => PE(0:0/14:0) + hydron + tetradecanoate  (periplasm)
   Genes: KBHEEJON_05262

413. Phospholipase A1 (phosphatidylethanolamine, n-C16:1) (periplasm) (__Ecoli_panGEMs__PLIPA1E161pp)
   water + Phosphatidylethanolamine (dihexadec-9enoyl, n-C16:1) => 2-Acyl-sn-glycero-3-phosphoethanolamine (n-C16:1) + hydron + palmitoleate  (periplasm)
   Genes: KBHEEJON_05262

414. Lysophospholipase L2 (2-acylglycerophosphoglycerol, n-C16:1) (__Ecoli_panGEMs__LPLIPAL2G161)
   2-Acyl-sn-glycero-3-phosphoglycerol (n-C16:1) + water => sn-glycero-3-phosphoglycerol(1-) + hydron + palmitoleate  (cytosol)
   Genes: KBHEEJON_05258

415. Lysophospholipase L2 (2-acylglycerophosphoglycerol, n-C18:1) (__Ecoli_panGEMs__LPLIPAL2G181)
   2-Acyl-sn-glycero-3-phosphoglycerol (n-C18:1) + water => sn-glycero-3-phosphoglycerol(1-) + hydron + oleate  (cytosol)
   Genes: KBHEEJON_05258

416. Lysophospholipase L2 (2-acylglycerophosphoethanolamine, n-C14:1) (__Ecoli_panGEMs__LPLIPAL2E141)
   2-Acyl-sn-glycero-3-phosphoethanolamine (n-C14:1) + water => glycerophosphatidylethanolamine + hydron + myristoleate  (cytosol)
   Genes: KBHEEJON_05258

417. Lysophospholipase L2 (2-acylglycerophosphoethanolamine, n-C16:1) (__Ecoli_panGEMs__LPLIPAL2E161)
   2-Acyl-sn-glycero-3-phosphoethanolamine (n-C16:1) + water => glycerophosphatidylethanolamine + hydron + palmitoleate  (cytosol)
   Genes: KBHEEJON_05258

418. Lysophospholipase L2 (2-acylglycerophosphoethanolamine, n-C18:1) (__Ecoli_panGEMs__LPLIPAL2E181)
   2-Acyl-sn-glycero-3-phosphoethanolamine (n-C18:1) + water => glycerophosphatidylethanolamine + hydron + oleate  (cytosol)
   Genes: KBHEEJON_05258

419. Lysophospholipase L2 (2-acylglycerophosphoglycerol, n-C18:0) (__Ecoli_panGEMs__LPLIPAL2G180)
   2-Acyl-sn-glycero-3-phosphoglycerol (n-C18:0) + water => sn-glycero-3-phosphoglycerol(1-) + hydron + octadecanoate  (cytosol)
   Genes: KBHEEJON_05258

420. Lysophospholipase L2 (2-acylglycerophosphoglycerol, n-C14:1) (__Ecoli_panGEMs__LPLIPAL2G141)
   2-Acyl-sn-glycero-3-phosphoglycerol (n-C14:1) + water => sn-glycero-3-phosphoglycerol(1-) + hydron + myristoleate  (cytosol)
   Genes: KBHEEJON_05258

421. Phospholipase A1 (phosphatidylethanolamine, n-C12:0) (periplasm) (__Ecoli_panGEMs__PLIPA1E120pp)
   water + Phosphatidylethanolamine (didodecanoyl, n-C12:0) => 2-Acyl-sn-glycero-3-phosphoethanolamine (n-C12:0) + dodecanoate + hydron  (periplasm)
   Genes: KBHEEJON_05262

422. Apolipoprotein N-acyltransferase (phosphatidylethanolamine, periplasm) (__Ecoli_panGEMs__ALPATE160pp)
   Applipoprotein + 1,2-dihexadecanoyl-sn-glycero-3-phosphoethanolamine zwitterion => 2-hexadecanoyl-sn-glycero-3-phosphoethanolamine zwitterion + Lipoprotein  (periplasm)
   Genes: KBHEEJON_02326 and KBHEEJON_03981

423. Phospholipase A1 (phosphatidylethanolamine, n-C18:1) (periplasm) (__Ecoli_panGEMs__PLIPA1E181pp)
   water + Phosphatidylethanolamine (dioctadec-11-enoyl, n-C18:1) => 2-Acyl-sn-glycero-3-phosphoethanolamine (n-C18:1) + hydron + oleate  (periplasm)
   Genes: KBHEEJON_05262

424. Phosphatidylglycerol phosphate phosphatase (periplasm, n-C14:0) (__Ecoli_panGEMs__PGPP140pp)
   water + Phosphatidylglycerophosphate (ditetradecanoyl, n-C14:0) => Phosphatidylglycerol (ditetradecanoyl, n-C14:0) + hydrogenphosphate  (periplasm)
   Genes: KBHEEJON_04208 or KBHEEJON_02521

425. Phospholipase A1 (phosphatidylglycerol, n-C14:0) (periplasm) (__Ecoli_panGEMs__PLIPA1G140pp)
   water + Phosphatidylglycerol (ditetradecanoyl, n-C14:0) => 2-Acyl-sn-glycero-3-phosphoglycerol (n-C14:0) + hydron + tetradecanoate  (periplasm)
   Genes: KBHEEJON_05262

426. Phospholipase A2 (phosphatidylglycerol, n-C14:0) (periplasm) (__Ecoli_panGEMs__PLIPA2G140pp)
   water + Phosphatidylglycerol (ditetradecanoyl, n-C14:0) => 1-tetradecanoyl-sn-glycero-3-phospho-(1'-sn-glycerol)(1-) + hydron + tetradecanoate  (periplasm)
   Genes: KBHEEJON_05262

427. Cardiolipin synthase (periplasmic, n-C14:0) (__Ecoli_panGEMs__CLPNS140pp)
   2 Phosphatidylglycerol (ditetradecanoyl, n-C14:0) <=> Cardiolipin (tetratetradecanoyl, n-C14:0) + glycerol  (periplasm)
   Genes: KBHEEJON_02950 or KBHEEJON_03802

428. Cardiolipin hydrolase (periplasm, n-C14:0) (__Ecoli_panGEMs__CLPNH140pp)
   Cardiolipin (tetratetradecanoyl, n-C14:0) + water => hydron + 1,2-dimyrsitoylphosphatidate(2-) + Phosphatidylglycerol (ditetradecanoyl, n-C14:0)  (periplasm)

429. Phospholipase A2 (phosphatidate, n-C14:0) (periplasm) (__Ecoli_panGEMs__PLIPA2A140pp)
   water + 1,2-dimyrsitoylphosphatidate(2-) => 1-tetradecanoyl-sn-glycerol 3-phosphate + hydron + tetradecanoate  (periplasm)
   Genes: KBHEEJON_05262

430. Lysophospholipase L1 (2-acylglycerophosphotidate, n-C14:0) (periplasm) (__Ecoli_panGEMs__LPLIPAL1A140pp)
   1-tetradecanoyl-sn-glycerol 3-phosphate + water => sn-glycerol 3-phosphate(2-) + hydron + tetradecanoate  (periplasm)
   Genes: KBHEEJON_04122

431. Phospholipase A1 (phosphatidate, n-C14:0) (periplasm) (__Ecoli_panGEMs__PLIPA1A140pp)
   water + 1,2-dimyrsitoylphosphatidate(2-) => 2-tetradecanoyl-sn-glycerol 3-phosphate + tetradecanoate  (periplasm)
   Genes: KBHEEJON_05262

432. Cardiolipin synthase (periplasmic, n-C18:0) (__Ecoli_panGEMs__CLPNS180pp)
   2 Phosphatidylglycerol (dioctadecanoyl, n-C18:0) <=> Cardiolipin (tetraoctadecanoyl, n-C18:0) + glycerol  (periplasm)
   Genes: KBHEEJON_02950 or KBHEEJON_03802

433. Cardiolipin hydrolase (periplasm, n-C18:0) (__Ecoli_panGEMs__CLPNH180pp)
   Cardiolipin (tetraoctadecanoyl, n-C18:0) + water => hydron + 1,2-dioctadecanoyl-sn-glycerol 3-phosphate + Phosphatidylglycerol (dioctadecanoyl, n-C18:0)  (periplasm)

434. Phosphatidate phosphatase (periplasmic, n-C18:0) (__Ecoli_panGEMs__PAPA180pp)
   water + 1,2-dioctadecanoyl-sn-glycerol 3-phosphate => 1,2-dioctadecanoyl-sn-glycerol + hydrogenphosphate  (periplasm)
   Genes: KBHEEJON_02521

435. Phospholipase A2 (phosphatidate, n-C18:0) (periplasm) (__Ecoli_panGEMs__PLIPA2A180pp)
   water + 1,2-dioctadecanoyl-sn-glycerol 3-phosphate => 1-stearoyl-sn-glycero-3-phosphate(2-) + hydron + octadecanoate  (periplasm)
   Genes: KBHEEJON_05262

436. Phospholipase A1 (phosphatidate, n-C18:0) (periplasm) (__Ecoli_panGEMs__PLIPA1A180pp)
   water + 1,2-dioctadecanoyl-sn-glycerol 3-phosphate => 2-octadecanoyl-sn-glycerol 3-phosphate + octadecanoate  (periplasm)
   Genes: KBHEEJON_05262

437. Phospholipase A1 (phosphatidylglycerol, n-C18:0) (periplasm) (__Ecoli_panGEMs__PLIPA1G180pp)
   water + Phosphatidylglycerol (dioctadecanoyl, n-C18:0) => 2-Acyl-sn-glycero-3-phosphoglycerol (n-C18:0) + hydron + octadecanoate  (periplasm)
   Genes: KBHEEJON_05262

438. Phospholipase A2 (phosphatidylglycerol, n-C18:0) (periplasm) (__Ecoli_panGEMs__PLIPA2G180pp)
   water + Phosphatidylglycerol (dioctadecanoyl, n-C18:0) => 1-octadecanoyl-sn-glycero-3-phospho-(1'-sn-glycerol)(1-) + hydron + octadecanoate  (periplasm)
   Genes: KBHEEJON_05262

439. Cardiolipin synthase (periplasmic, n-C18:1) (__Ecoli_panGEMs__CLPNS181pp)
   2 Phosphatidylglycerol (dioctadec-11-enoyl, n-C18:1) <=> Cardiolipin (tetraoctadec-11-enoyl, n-C18:1) + glycerol  (periplasm)
   Genes: KBHEEJON_02950 or KBHEEJON_03802

440. Cardiolipin hydrolase (periplasm, n-C18:1) (__Ecoli_panGEMs__CLPNH181pp)
   Cardiolipin (tetraoctadec-11-enoyl, n-C18:1) + water => hydron + 1,2-dioctadec-11-enoyl-sn-glycerol 3-phosphate + Phosphatidylglycerol (dioctadec-11-enoyl, n-C18:1)  (periplasm)

441. Phospholipase A1 (phosphatidate, n-C18:1) (periplasm) (__Ecoli_panGEMs__PLIPA1A181pp)
   water + 1,2-dioctadec-11-enoyl-sn-glycerol 3-phosphate => 2-octadec-11-enoyl-sn-glycerol 3-phosphate + oleate  (periplasm)
   Genes: KBHEEJON_05262

442. Phospholipase A2 (phosphatidate, n-C18:1) (periplasm) (__Ecoli_panGEMs__PLIPA2A181pp)
   water + 1,2-dioctadec-11-enoyl-sn-glycerol 3-phosphate => 1-octadec-11-enoyl-sn-glycerol 3-phosphate + hydron + oleate  (periplasm)
   Genes: KBHEEJON_05262

443. Lysophospholipase L1 (2-acylglycerophosphotidate, n-C18:1) (periplasm) (__Ecoli_panGEMs__LPLIPAL1A181pp)
   1-octadec-11-enoyl-sn-glycerol 3-phosphate + water => sn-glycerol 3-phosphate(2-) + hydron + oleate  (periplasm)
   Genes: KBHEEJON_04122

444. Phosphatidate phosphatase (periplasmic, n-C18:1) (__Ecoli_panGEMs__PAPA181pp)
   water + 1,2-dioctadec-11-enoyl-sn-glycerol 3-phosphate => 1,2-di-[(11Z)-octadecenoyl]glycerol + hydrogenphosphate  (periplasm)
   Genes: KBHEEJON_02521

445. Phospholipase A1 (phosphatidylglycerol, n-C18:1) (periplasm) (__Ecoli_panGEMs__PLIPA1G181pp)
   water + Phosphatidylglycerol (dioctadec-11-enoyl, n-C18:1) => 2-Acyl-sn-glycero-3-phosphoglycerol (n-C18:1) + hydron + oleate  (periplasm)
   Genes: KBHEEJON_05262

446. Phospholipase A2 (phosphatidylglycerol, n-C18:1) (periplasm) (__Ecoli_panGEMs__PLIPA2G181pp)
   water + Phosphatidylglycerol (dioctadec-11-enoyl, n-C18:1) => 1-Acyl-sn-glycero-3-phosphoglycerol (n-C18:1) + hydron + oleate  (periplasm)
   Genes: KBHEEJON_05262

447. Lysophospholipase L1 (2-acylglycerophosphoglycerol, n-C18:1) (periplasm) (__Ecoli_panGEMs__LPLIPAL1G181pp)
   1-Acyl-sn-glycero-3-phosphoglycerol (n-C18:1) + water => sn-glycero-3-phosphoglycerol(1-) + hydron + oleate  (periplasm)
   Genes: KBHEEJON_04122

448. Cardiolipin synthase (periplasmic, n-C12:0) (__Ecoli_panGEMs__CLPNS120pp)
   2 Phosphatidylglycerol (didodecanoyl, n-C12:0) <=> Cardiolipin (tetradodecanoyl, n-C12:0) + glycerol  (periplasm)
   Genes: KBHEEJON_03802 or KBHEEJON_02950

449. Cardiolipin hydrolase (periplasm, n-C12:0) (__Ecoli_panGEMs__CLPNH120pp)
   Cardiolipin (tetradodecanoyl, n-C12:0) + water => hydron + 1,2-didodecanoyl-sn-glycerol 3-phosphate + Phosphatidylglycerol (didodecanoyl, n-C12:0)  (periplasm)

450. Phosphatidate phosphatase (periplasmic, n-C12:0) (__Ecoli_panGEMs__PAPA120pp)
   water + 1,2-didodecanoyl-sn-glycerol 3-phosphate => 1,2-dilauroyl-sn-glycerol + hydrogenphosphate  (periplasm)
   Genes: KBHEEJON_02521

451. Phospholipase A2 (phosphatidate, n-C12:0) (periplasm) (__Ecoli_panGEMs__PLIPA2A120pp)
   water + 1,2-didodecanoyl-sn-glycerol 3-phosphate => 1-lauroyl-sn-glycerol 3-phosphate(2-) + dodecanoate + hydron  (periplasm)
   Genes: KBHEEJON_05262

452. Phospholipase A1 (phosphatidate, n-C12:0) (periplasm) (__Ecoli_panGEMs__PLIPA1A120pp)
   water + 1,2-didodecanoyl-sn-glycerol 3-phosphate => 2-dodecanoyl-sn-glycerol 3-phosphate + dodecanoate  (periplasm)
   Genes: KBHEEJON_05262

453. Phospholipase A1 (phosphatidylglycerol, n-C12:0) (periplasm) (__Ecoli_panGEMs__PLIPA1G120pp)
   water + Phosphatidylglycerol (didodecanoyl, n-C12:0) => 2-Acyl-sn-glycero-3-phosphoglycerol (n-C12:0) + dodecanoate + hydron  (periplasm)
   Genes: KBHEEJON_05262

454. Phospholipase A2 (phosphatidylglycerol, n-C12:0) (periplasm) (__Ecoli_panGEMs__PLIPA2G120pp)
   water + Phosphatidylglycerol (didodecanoyl, n-C12:0) => 1-Acyl-sn-glycero-3-phosphoglycerol (n-C12:0) + dodecanoate + hydron  (periplasm)
   Genes: KBHEEJON_05262

455. Lysophospholipase L1 (2-acylglycerophosphoglycerol, n-C12:0) (periplasm) (__Ecoli_panGEMs__LPLIPAL1G120pp)
   1-Acyl-sn-glycero-3-phosphoglycerol (n-C12:0) + water => dodecanoate + sn-glycero-3-phosphoglycerol(1-) + hydron  (periplasm)
   Genes: KBHEEJON_04122

456. Cardiolipin synthase (periplasmic, n-C16:0) (__Ecoli_panGEMs__CLPNS160pp)
   2 Phosphatidylglycerol (dihexadecanoyl, n-C16:0) <=> Cardiolipin (tetrahexadecanoyl, n-C16:0) + glycerol  (periplasm)
   Genes: KBHEEJON_03802 or KBHEEJON_02950

457. Cardiolipin hydrolase (periplasm, n-C16:0) (__Ecoli_panGEMs__CLPNH160pp)
   Cardiolipin (tetrahexadecanoyl, n-C16:0) + water => hydron + 1,2-dihexadecanoyl-sn-glycerol-3-phosphate(2-) + Phosphatidylglycerol (dihexadecanoyl, n-C16:0)  (periplasm)

458. Apolipoprotein N-acyltransferase (phosphatidylglycerol, periplasm) (__Ecoli_panGEMs__ALPATG160pp)
   Applipoprotein + Phosphatidylglycerol (dihexadecanoyl, n-C16:0) => 2-Acyl-sn-glycero-3-phosphoglycerol (n-C16:0) + Lipoprotein  (periplasm)
   Genes: KBHEEJON_02326 and KBHEEJON_03981

459. Phospholipase A2 (phosphatidylglycerol, n-C16:0) (periplasm) (__Ecoli_panGEMs__PLIPA2G160pp)
   water + Phosphatidylglycerol (dihexadecanoyl, n-C16:0) => 1-hexadecanoyl-sn-glycero-3-phospho-(1'-sn-glycerol)(1-) + hydron + hexadecanoate  (periplasm)
   Genes: KBHEEJON_05262

460. Phospholipase A1 (phosphatidylglycerol, n-C16:0) (periplasm) (__Ecoli_panGEMs__PLIPA1G160pp)
   water + Phosphatidylglycerol (dihexadecanoyl, n-C16:0) => 2-Acyl-sn-glycero-3-phosphoglycerol (n-C16:0) + hydron + hexadecanoate  (periplasm)
   Genes: KBHEEJON_05262

461. Phospholipase A1 (phosphatidate, n-C16:0) (periplasm) (__Ecoli_panGEMs__PLIPA1A160pp)
   water + 1,2-dihexadecanoyl-sn-glycerol-3-phosphate(2-) => 2-hexadecanoyl-sn-glycerol 3-phosphate + hexadecanoate  (periplasm)
   Genes: KBHEEJON_05262

462. Cardiolipin synthase (periplasmic, n-C16:1) (__Ecoli_panGEMs__CLPNS161pp)
   2 Phosphatidylglycerol (dihexadec-9-enoyl, n-C16:1) <=> Cardiolipin (tetrahexadec-9-enoyl, n-C16:1) + glycerol  (periplasm)
   Genes: KBHEEJON_02950 or KBHEEJON_03802

463. Cardiolipin hydrolase (periplasm, n-C16:1) (__Ecoli_panGEMs__CLPNH161pp)
   Cardiolipin (tetrahexadec-9-enoyl, n-C16:1) + water => hydron + 1,2-dihexadec-9-enoyl-sn-glycerol 3-phosphate + Phosphatidylglycerol (dihexadec-9-enoyl, n-C16:1)  (periplasm)

464. Phosphatidate phosphatase (periplasmic, n-C16:1) (__Ecoli_panGEMs__PAPA161pp)
   water + 1,2-dihexadec-9-enoyl-sn-glycerol 3-phosphate => 1,2-di-palmitoleoyl-2-sn-glycerol + hydrogenphosphate  (periplasm)
   Genes: KBHEEJON_02521

465. Phospholipase A2 (phosphatidate, n-C16:1) (periplasm) (__Ecoli_panGEMs__PLIPA2A161pp)
   water + 1,2-dihexadec-9-enoyl-sn-glycerol 3-phosphate => 1-hexadec-9-enoyl-sn-glycerol 3-phosphate + hydron + palmitoleate  (periplasm)
   Genes: KBHEEJON_05262

466. Lysophospholipase L1 (2-acylglycerophosphotidate, n-C16:1) (periplasm) (__Ecoli_panGEMs__LPLIPAL1A161pp)
   1-hexadec-9-enoyl-sn-glycerol 3-phosphate + water => sn-glycerol 3-phosphate(2-) + hydron + palmitoleate  (periplasm)
   Genes: KBHEEJON_04122

467. Phospholipase A1 (phosphatidate, n-C16:1) (periplasm) (__Ecoli_panGEMs__PLIPA1A161pp)
   water + 1,2-dihexadec-9-enoyl-sn-glycerol 3-phosphate => 2-hexadec-9-enoyl-sn-glycerol 3-phosphate + palmitoleate  (periplasm)
   Genes: KBHEEJON_05262

468. Phospholipase A1 (phosphatidylglycerol, n-C16:1) (periplasm) (__Ecoli_panGEMs__PLIPA1G161pp)
   water + Phosphatidylglycerol (dihexadec-9-enoyl, n-C16:1) => 2-Acyl-sn-glycero-3-phosphoglycerol (n-C16:1) + hydron + palmitoleate  (periplasm)
   Genes: KBHEEJON_05262

469. Phospholipase A2 (phosphatidylglycerol, n-C16:1) (periplasm) (__Ecoli_panGEMs__PLIPA2G161pp)
   water + Phosphatidylglycerol (dihexadec-9-enoyl, n-C16:1) => 1-Acyl-sn-glycero-3-phosphoglycerol (n-C16:1) + hydron + palmitoleate  (periplasm)
   Genes: KBHEEJON_05262

470. Lysophospholipase L1 (2-acylglycerophosphoglycerol, n-C16:1) (periplasm) (__Ecoli_panGEMs__LPLIPAL1G161pp)
   1-Acyl-sn-glycero-3-phosphoglycerol (n-C16:1) + water => sn-glycero-3-phosphoglycerol(1-) + hydron + palmitoleate  (periplasm)
   Genes: KBHEEJON_04122